SRR9205933.asm1 (Gibbons-Lab/2021_microbiome_course_data): Histidine metabolism
Organism: an organism or community that the file does not name
18 reactions and 19 genes.
The model file names no subsystems; reactions are grouped by the subsystem or pathway that their identifiers have in BiGG, VMH, KEGG or MetaCyc, so a group may be only a fragment of its pathway.

reaction | equation | compartment | EC | gene rule | PMID
NFORGLUAH2: N Formyl L glutamate amidohydrolase | N-Formyl-L-glutamate + H2O => Formate + L-Glutamate + H+ | cytosol | - | - | -
HSTPT: Histidinol-phosphate transaminase | L-Glutamate + 3-(Imidazol-4-yl)-2-oxopropyl phosphate => 2-Oxoglutarate + L-Histidinol phosphate | cytosol | 2.6.1.9 | k141_31_3 or k141_60_77 or k141_71_116 | -
HISTP: Histidinol-phosphatase | H2O + L-Histidinol phosphate => L-Histidinol + Phosphate | cytosol | 3.1.3.15 | k141_13_110 or k141_48_109 or k141_60_76 | -
HDH: Histidinol dehydrogenase, cytosol | H2O + L-Histidinol + 2 NAD+ => 3 H+ + L-Histidine + 2 NADH | cytosol | 1.1.1.23 | k141_60_78 | -
HISDr: Histidase r | L-Histidine => Ammonium + Urocanate | cytosol | 4.3.1.3 | k141_73_115 | -
URCN: Urocanase | H2O + Urocanate => 4-Imidazolone-5-propanoate | cytosol | 4.2.1.49 | k141_73_119 | -
IZPN: Imidazolonepropionase | 4-Imidazolone-5-propanoate + H2O => N-Formimidoyl-L-glutamate | cytosol | 3.5.2.7 | k141_73_117 | -
GluForTx: Formimidoyltransferase cyclodeaminase | N-Formimidoyl-L-glutamate + 5,6,7,8-Tetrahydrofolate => 5-Formiminotetrahydrofolate + L-Glutamate | cytosol | 2.1.2.5, 4.3.1.4 | k141_73_118 | -
HISTD: Histidinol dehydrogenase | H2O + L-Histidinol + 2 NAD+ => 3 H+ + L-Histidine + 2 NADH | cytosol | 1.1.1.23 | k141_60_78 | -
HISTDa: Histidinol dehydrogenase step (Histidinal forming) | L-Histidinol + NAD+ <=> H+ + L-histidinal + NADH | cytosol | - | k141_60_78 | -
HISTDb: Histidinol dehydrogenase (histidine forming) | H2O + L-histidinal + NAD+ => 2 H+ + L-Histidine + NADH | cytosol | - | k141_60_78 | -
PRPPS: Phosphoribosylpyrophosphate synthetase | ATP + Alpha-D-Ribose 5-phosphate <=> AMP + H+ + 5-Phospho-alpha-D-ribose 1-diphosphate | cytosol | 2.7.6.1 | k141_12_76 or k141_13_261 | -
ATPPRT: ATP phosphoribosyltransferase | ATP + 5-Phospho-alpha-D-ribose 1-diphosphate => Diphosphate + 1-(5-Phosphoribosyl)-ATP | cytosol | 2.4.2.17 | k141_60_79 | -
PRATPP: Phosphoribosyl-ATP pyrophosphatase | H2O + 1-(5-Phosphoribosyl)-ATP => H+ + Diphosphate + 1-(5-Phosphoribosyl)-AMP | cytosol | 3.6.1.31 | k141_13_191 or k141_42_26 or k141_60_78 | -
PRAMPC: Phosphoribosyl-AMP cyclohydrolase | H2O + 1-(5-Phosphoribosyl)-AMP => 1-(5-Phosphoribosyl)-5-[(5-phosphoribosylamino)methylideneamino]imidazole-4-carboxamide | cytosol | 3.5.4.19 | k141_42_26 or k141_60_78 | -
PRMICI: 1-(5-phosphoribosyl)-5-[(5-phosphoribosylamino)methylideneamino)imidazole-4-carboxamide isomerase | 1-(5-Phosphoribosyl)-5-[(5-phosphoribosylamino)methylideneamino]imidazole-4-carboxamide <=> 5-[(5-phospho-1-deoxyribulos-1-ylamino)methylideneamino]-1-(5-phosphoribosyl)imidazole-4-carboxamide | cytosol | 5.3.1.16 | k141_42_24 or k141_42_25 | -
IG3PS: Imidazole-glycerol-3-phosphate synthase | L-Glutamine + 5-[(5-phospho-1-deoxyribulos-1-ylamino)methylideneamino]-1-(5-phosphoribosyl)imidazole-4-carboxamide => 5-Amino-1-(5-Phospho-D-ribosyl)imidazole-4-carboxamide + D-erythro-1-(Imidazol-4-yl)glycerol 3-phosphate + L-Glutamate + H+ | cytosol | 2.4.2.-, 4.1.3.- | k141_42_23 or k141_42_25 or (k141_42_23 and k141_42_25) | -
IGPDH: Imidazoleglycerol-phosphate dehydratase | D-erythro-1-(Imidazol-4-yl)glycerol 3-phosphate => H2O + 3-(Imidazol-4-yl)-2-oxopropyl phosphate | cytosol | 4.2.1.19 | k141_60_76 | -